bin_084 (David-Lee86/min-com-choc): PWY-8279
Organism: an organism or community that the file does not name
29 reactions and 7 genes.

reaction | equation | compartment | EC | gene rule | PMID
RXN-9514: acetoacetyl-[acyl-carrier protein] reductase | an acetoacetyl-[acp] + NADPH + H+ → a (3R)-3-hydroxybutanoyl-[acp] + NADP+ | cytosol | - | (bin_084_contig3_367375_368124_-) or (bin_084_contig1_273207_273941_-) | -
4.2.1.58-RXN: (3R)-3-hydroxybutanoyl-[acyl-carrier-protein] hydratase | a (3R)-3-hydroxybutanoyl-[acp] → H2O + a (2E)-but-2-enoyl-[acp] | cytosol | - | (bin_084_contig2_427716_428171_+) or (bin_084_contig1_408478_408996_+) | -
RXN-9515: crotonyl-[acyl-carrier protein] reductase (NADP) | a (2E)-but-2-enoyl-[acp] + NADPH + H+ → a butanoyl-[acp] + NADP+ | cytosol | - | bin_084_contig3_143937_144725_+ | -
RXN-9516: 3-oxo-hexanoyl-[acyl-carrier protein] synthase | a butanoyl-[acp] + a malonyl-[acp] + H+ → a 3-oxohexanoyl-[acp] + CO2 + a soluble [acyl-carrier protein] | cytosol | - | (bin_084_contig1_274901_275854_-) or (bin_084_contig1_271493_272734_-) | -
RXN-9518: 3-hydroxyhexanoyl-[acyl-carrier protein] reductase | a 3-oxohexanoyl-[acp] + NADPH + H+ → a (3R)-3-hydroxyhexanoyl-[acp] + NADP+ | cytosol | - | (bin_084_contig3_367375_368124_-) or (bin_084_contig1_273207_273941_-) | -
RXN-9520: (3R)-3-Hydroxybutanoyl-[acyl-carrier-protein] hydro-lyase | a (3R)-3-hydroxyhexanoyl-[acp] → a (2E)-hex-2-enoyl-[acp] + H2O | cytosol | - | (bin_084_contig2_427716_428171_+) or (bin_084_contig1_408478_408996_+) | -
RXN-9521: trans hex-2-enoyl-[acp] reductase | a (2E)-hex-2-enoyl-[acp] + NADPH + H+ → a hexanoyl-[acp] + NADP+ | cytosol | - | bin_084_contig3_143937_144725_+ | -
RXN-9523: 3-oxo-octanoyl-[acyl-carrier protein] synthase | a hexanoyl-[acp] + a malonyl-[acp] + H+ → a 3-oxooctanoyl-[acp] + CO2 + a soluble [acyl-carrier protein] | cytosol | - | (bin_084_contig1_274901_275854_-) or (bin_084_contig1_271493_272734_-) | -
RXN-9524: 3-oxo-octanoyl-[acyl-carrier protein] reductase | a 3-oxooctanoyl-[acp] + NADPH + H+ → a (3R)-3-hydroxyoctanoyl-[acp] + NADP+ | cytosol | - | (bin_084_contig3_367375_368124_-) or (bin_084_contig1_273207_273941_-) | -
4.2.1.59-RXN: (3R)-3-hydroxyoctanoyl-[acyl-carrier protein] hydro-lyase (oct-2-enoyl-[acyl-carrier protein]-forming) | a (3R)-3-hydroxyoctanoyl-[acp] → a (2E)-oct-2-enoyl-[acp] + H2O | cytosol | - | (bin_084_contig2_427716_428171_+) or (bin_084_contig1_408478_408996_+) | -
RXN-9526: trans oct-2-enoyl-[acyl-carrier protein] reductase | a (2E)-oct-2-enoyl-[acp] + NADPH + H+ → an octanoyl-[acp] + NADP+ | cytosol | - | bin_084_contig3_143937_144725_+ | -
RXN-9527: 3-oxo-decanoyl-[acyl-carrier protein] synthase | an octanoyl-[acp] + a malonyl-[acp] + H+ → a 3-oxodecanoyl-[acp] + CO2 + a soluble [acyl-carrier protein] | cytosol | - | (bin_084_contig1_274901_275854_-) or (bin_084_contig1_271493_272734_-) | -
RXN-9528: 3-oxo-decanoyl-[acyl-carrier protein] reductase | a 3-oxodecanoyl-[acp] + NADPH + H+ → a (3R)-3-hydroxydecanoyl-[acp] + NADP+ | cytosol | - | (bin_084_contig3_367375_368124_-) or (bin_084_contig1_273207_273941_-) | -
RXN-9655: (3R)-3-hydroxydecanoyl-[acyl-carrier protein] hydro-lyase | a (3R)-3-hydroxydecanoyl-[acp] → a (2E)-dec-2-enoyl-[acp] + H2O | cytosol | - | (bin_084_contig2_427716_428171_+) or (bin_084_contig1_408478_408996_+) | -
RXN-9530: trans-Δ2-decenoyl-[acp]reductase | a (2E)-dec-2-enoyl-[acp] + NADPH + H+ → a decanoyl-[acp] + NADP+ | cytosol | - | bin_084_contig3_143937_144725_+ | -
RXN-9531: 3-oxo-dodecanoyl-[acyl-carrier protein] synthase | a decanoyl-[acp] + a malonyl-[acp] + H+ → a 3-oxododecanoyl-[acp] + CO2 + a soluble [acyl-carrier protein] | cytosol | - | (bin_084_contig1_274901_275854_-) or (bin_084_contig1_271493_272734_-) | -
RXN-9532: 3-oxo-dodecanoyl-[acyl-carrier protein] reductase | a 3-oxododecanoyl-[acp] + NADPH + H+ → a (3R)-3-hydroxydodecanoyl-[acp] + NADP+ | cytosol | - | (bin_084_contig3_367375_368124_-) or (bin_084_contig1_273207_273941_-) | -
RXN-9533: (3R)-3-Hydroxybutanoyl-[acyl-carrier-protein] hydro-lyase | a (3R)-3-hydroxydodecanoyl-[acp] → a (2E)-dodec-2-enoyl-[acp] + H2O | cytosol | - | (bin_084_contig2_427716_428171_+) or (bin_084_contig1_408478_408996_+) | -
RXN-9534: trans dodec-2-enoyl-[acyl-carrier protein] reductase | a (2E)-dodec-2-enoyl-[acp] + NADPH + H+ → a dodecanoyl-[acp] + NADP+ | cytosol | - | bin_084_contig3_143937_144725_+ | -
RXN-9535: dodecanoyl-[acyl-carrier-protein]:malonyl-[acyl-carrier-protein] | a dodecanoyl-[acp] + a malonyl-[acp] + H+ → a 3-oxotetradecanoyl-[acp] + CO2 + a soluble [acyl-carrier protein] | cytosol | - | (bin_084_contig1_274901_275854_-) or (bin_084_contig1_271493_272734_-) | -
RXN-9536: 3-oxo-meristoyl-[acyl-carrier protein] reductase | a 3-oxotetradecanoyl-[acp] + NADPH + H+ → a (3R)-3-hydroxytetradecanoyl-[acp] + NADP+ | cytosol | - | (bin_084_contig3_367375_368124_-) or (bin_084_contig1_273207_273941_-) | -
RXN-9537: (3R)-3-Hydroxypalmitoyl-[acyl-carrier-protein] hydro-lyase | a (3R)-3-hydroxytetradecanoyl-[acp] → a (2E)-tetradec-2-enoyl-[acp] + H2O | cytosol | - | (bin_084_contig2_427716_428171_+) or (bin_084_contig1_408478_408996_+) | -
RXN-9538: trans tetradec-2-enoyl-[acyl-carrier-protein] reductase | a (2E)-tetradec-2-enoyl-[acp] + NADPH + H+ → a myristoyl-[acp] + NADP+ | cytosol | - | bin_084_contig3_143937_144725_+ | -
RXN-9539: 3-oxo-palmitoyl-[acyl-carrier protein] synthase | a myristoyl-[acp] + a malonyl-[acp] + H+ → a 3-oxohexadecanoyl-[acp] + CO2 + a soluble [acyl-carrier protein] | cytosol | - | (bin_084_contig1_274901_275854_-) or (bin_084_contig1_271493_272734_-) | -
RXN-9540: 3-oxo-palmitoyl-[acyl-carrier protein] reductase | a 3-oxohexadecanoyl-[acp] + NADPH + H+ → a (3R)-3-hydroxyhexadecanoyl-[acp] + NADP+ | cytosol | - | (bin_084_contig3_367375_368124_-) or (bin_084_contig1_273207_273941_-) | -
4.2.1.61-RXN: (3R)-3-hydroxypalmitoyl-[acyl-carrier protein] hydro-lyase (hexadec-2-enoyl-[acyl-carrier protein]-forming) | a (3R)-3-hydroxyhexadecanoyl-[acp] → H2O + a (2E)-hexadec-2-enoyl-[acp] | cytosol | - | (bin_084_contig2_427716_428171_+) or (bin_084_contig1_408478_408996_+) | -
RXN-9542: trans hexadecenoyl-[acp] reductase (NADPH, B-specific) | a (2E)-hexadec-2-enoyl-[acp] + NADPH + H+ → a palmitoyl-[acp] + NADP+ | cytosol | - | bin_084_contig3_143937_144725_+ | -
RXN-9549: fatty-acyl-ACP hydrolase | a palmitoyl-[acp] + H2O → palmitate + a soluble [acyl-carrier protein] + H+ | cytosol | - | - | -
RXN-9623: Palmitate:CoA ligase (AMP-forming) | palmitate + coenzyme A + ATP → palmitoyl-CoA + diphosphate + AMP | cytosol | - | - | -

Genes: bin_084_contig3_143937_144725_+, bin_084_contig2_427716_428171_+, bin_084_contig1_408478_408996_+, bin_084_contig3_367375_368124_-, bin_084_contig1_273207_273941_-, bin_084_contig1_274901_275854_-, bin_084_contig1_271493_272734_-